Transport Reaction in an organism or community that the file does not name
Subsystem of iAB965 (AJBones/PhD-Models), a genome-scale metabolic model of an organism or community that the file does not name. It holds 68 reactions and 189 genes.

- 2-Dehydro-3-deoxy-D-gluconate [extracellular] + H+ [extracellular] => 2-Dehydro-3-deoxy-D-gluconate [cytoplasm] + H+ [cytoplasm]. Transport of 2-dehydro-3-deoxy-D-gluconate, encoded by gp_Cbei___FOUR____ZERO____ZERO____SEVEN__ or gp_Cbei___TWO____FOUR____FIVE____NINE__.
- 4-Aminobenzoate [extracellular] + H+ [extracellular] => 4-Aminobenzoate [cytoplasm] + H+ [cytoplasm]. Transport of aminobenzoate, no gene assigned.
- Acetone [cytoplasm] => Acetone [extracellular]. Transport of acetone, no gene assigned.
- N-Acetyl-D-glucosamine [extracellular] + Phosphoenolpyruvate [cytoplasm] => N-Acetyl-D-glucosamine 6-phosphate [cytoplasm] + Pyruvate [cytoplasm]. Transport of N-acetyl-D-glucosamine, encoded by gp_Cbei___FOUR____FIVE____THREE____TWO__.
- Acetate [cytoplasm] + H+ [cytoplasm] <=> Acetate [extracellular] + H+ [extracellular]. Transport of acetate, no gene assigned.
- L-Arabinose [extracellular] + ATP [cytoplasm] + H2O [cytoplasm] => ADP [cytoplasm] + L-Arabinose [cytoplasm] + H+ [cytoplasm] + Phosphate [cytoplasm]. Transport of arabinose, encoded by gp_Cbei___ONE____THREE____EIGHT____ZERO__.
- Ascorbate [extracellular] + H+ [extracellular] => Ascorbate [cytoplasm] + H+ [cytoplasm]. Transport of L-ascorbate, encoded by gp_Cbei___FOUR____ZERO____SIX____SEVEN__ or gp_Cbei___ONE____NINE____SEVEN____FOUR__ or gp_Cbei___TWO____FIVE____FOUR____SEVEN__.
- Biotin [extracellular] + H+ [extracellular] => Biotin [cytoplasm] + H+ [cytoplasm]. Transport of biotin, no gene assigned.
- 1-Butanol [cytoplasm] => 1-Butanol [extracellular]. Transport of butanol, no gene assigned.
- Butanoic acid [cytoplasm] + H+ [cytoplasm] <=> Butanoic acid [extracellular] + H+ [extracellular]. Transport of butyrate, no gene assigned.
- Cellobiose [extracellular] + Phosphoenolpyruvate [cytoplasm] => cellobiose-6-phosphate [cytoplasm] + Pyruvate [cytoplasm]. Transport of cellobiose, encoded by gp_Cbei___ZERO____NINE____FIVE____ZERO__ or gp_Cbei___ONE____FOUR____SEVEN____EIGHT__ or gp_Cbei___TWO____SIX____SIX____FIVE__ or gp_Cbei___TWO____SEVEN____ZERO____SEVEN__ or gp_Cbei___TWO____EIGHT____ONE____THREE__ or gp_Cbei___FOUR____SIX____THREE____FOUR__ or gp_Cbei___FOUR____SIX____THREE____EIGHT__ or gp_Cbei___FOUR____SIX____EIGHT____THREE__ or gp_Cbei___ONE____FOUR____SEVEN____FIVE__ or gp_Cbei___ONE____FOUR____SEVEN____SIX__ or gp_Cbei___FOUR____SIX____THREE____FIVE__ or gp_Cbei___FOUR____SIX____THREE____SIX__ or gp_Cbei___FOUR____SIX____THREE____NINE__ or gp_Cbei___FOUR____SIX____FOUR____ZERO__ or gp_Cbei___FOUR____SIX____EIGHT____FOUR__ or gp_Cbei___FOUR____SIX____EIGHT____FIVE__ or gp_Cbei___TWO____FOUR____NINE____NINE__ or gp_Cbei___TWO____SIX____SIX____THREE__ or gp_Cbei___TWO____SIX____SIX____SIX__ or gp_Cbei___ZERO____TWO____TWO____ONE__ or gp_Cbei___TWO____SEVEN____FOUR____ZERO__ or gp_Cbei___ZERO____THREE____EIGHT____ZERO__ or gp_Cbei___ZERO____SEVEN____FIVE____EIGHT__ or (gp_Cbei___THREE____EIGHT____ONE____ONE__ and gp_Cbei___THREE____EIGHT____ONE____TWO__) or (gp_Cbei___FOUR____FIVE____THREE____SEVEN__ and gp_Cbei___FOUR____FIVE____THREE____EIGHT__) or (gp_Cbei___TWO____SEVEN____ZERO____EIGHT__ and gp_Cbei___TWO____SEVEN____ZERO____NINE__) or (gp_Cbei___ZERO____NINE____FIVE____ONE__ and gp_Cbei___ZERO____NINE____FIVE____TWO__).
- Citrate [extracellular] => Citrate [cytoplasm]. Transport of citrate, encoded by gp_Cbei___TWO____ZERO____FOUR____ONE__ or gp_Cbei___THREE____THREE____FIVE____ZERO__ or gp_Cbei___THREE____FIVE____TWO____TWO__.
- CO2 [cytoplasm] => CO2 [extracellular]. Transport of cabon dioxide, no gene assigned.
- Ethanol [cytoplasm] => Ethanol [extracellular]. Transport of ethanol, no gene assigned.
- Formate [extracellular] => Formate [cytoplasm]. Transport of formate, encoded by gp_Cbei___ZERO____SEVEN____EIGHT____TWO__.
- D-Fructose [extracellular] + Phosphoenolpyruvate [cytoplasm] => D-Fructose 1-phosphate [cytoplasm] + Pyruvate [cytoplasm]. Transport of fructose, encoded by gp_Cbei___THREE____EIGHT____SEVEN____FOUR__ or gp_Cbei___FOUR____FIVE____FIVE____SEVEN__ or gp_Cbei___FOUR____FIVE____SIX____ZERO__ or gp_Cbei___TWO____ONE____NINE____SIX__ or gp_Cbei___TWO____ONE____NINE____NINE__ or gp_Cbei___ONE____EIGHT____FOUR____FOUR__ or gp_Cbei___FOUR____NINE____ONE____FOUR__ or gp_Cbei___TWO____NINE____ZERO____ONE__ or gp_Cbei___TWO____NINE____ZERO____THREE__ or gp_Cbei___TWO____NINE____ZERO____FIVE__ or gp_Cbei___TWO____NINE____ZERO____SIX__ or gp_Cbei___ZERO____SEVEN____ONE____THREE__ or gp_Cbei___THREE____THREE____FOUR____FOUR__ or gp_Cbei___ZERO____NINE____FIVE____FIVE__ or gp_Cbei___ZERO____NINE____FIVE____EIGHT__ or gp_Cbei___ZERO____NINE____SIX____THREE__ or gp_Cbei___ZERO____NINE____SIX____SIX__ or (gp_Cbei___THREE____EIGHT____SEVEN____ONE__ and gp_Cbei___THREE____EIGHT____SEVEN____TWO__) or (gp_Cbei___FOUR____NINE____ONE____ONE__ and gp_Cbei___FOUR____NINE____ONE____TWO__).
- D-Galactose [extracellular] => D-Galactose [cytoplasm]. Transport of galactose, encoded by gp_Cbei___ONE____TWO____EIGHT____ZERO__.
- D-Galactose [extracellular] + Phosphoenolpyruvate [cytoplasm] => D-Galactose 6-phosphate [cytoplasm] + Pyruvate [cytoplasm]. Transport of galactose, encoded by gp_Cbei___FOUR____SEVEN____THREE____NINE__ or gp_Cbei___FOUR____SEVEN____FIVE____SEVEN__.
- D-Glucosamine [extracellular] + Phosphoenolpyruvate [cytoplasm] => D-Glucosamine 6-phosphate [cytoplasm] + Pyruvate [cytoplasm]. Transport of glucosamine, encoded by gp_Cbei___ZERO____SEVEN____FIVE____ONE__ or gp_Cbei___FOUR____FIVE____THREE____THREE__ or gp_Cbei___FOUR____SEVEN____ZERO____SIX__.
- D-Gluconate [extracellular] => D-Gluconate [cytoplasm]. Transport of gluconate, encoded by gp_Cbei___FOUR____FOUR____EIGHT____ZERO__.
- ATP [cytoplasm] + D-Glucose [extracellular] + H2O [cytoplasm] => ADP [cytoplasm] + D-Glucose [cytoplasm] + H+ [cytoplasm] + Phosphate [cytoplasm]. Transport of glucose (EC 3.6.3.17), no gene assigned.
- D-Glucose [extracellular] + Phosphoenolpyruvate [cytoplasm] => D-Glucose 6-phosphate [cytoplasm] + Pyruvate [cytoplasm]. Transport of glucose, encoded by gp_Cbei___THREE____SEVEN____SIX____EIGHT__ or gp_Cbei___THREE____SEVEN____SEVEN____TWO__ or gp_Cbei___FOUR____FIVE____THREE____THREE__ or gp_Cbei___FOUR____SEVEN____ZERO____SIX__ or gp_Cbei___FOUR____EIGHT____ZERO____FOUR__ or gp_Cbei___FOUR____EIGHT____THREE____EIGHT__ or gp_Cbei___FOUR____NINE____SEVEN____SEVEN__ or gp_Cbei___FIVE____ZERO____ONE____SEVEN__ or gp_Cbei___FIVE____ZERO____ONE____NINE__ or (gp_Cbei___FOUR____NINE____EIGHT____TWO__ and gp_Cbei___FOUR____NINE____EIGHT____THREE__).
- ATP [cytoplasm] + Glycine betaine [extracellular] + H2O [cytoplasm] => ADP [cytoplasm] + Glycine betaine [cytoplasm] + H+ [cytoplasm] + Phosphate [cytoplasm]. Transport of betaine, encoded by gp_Cbei___TWO____EIGHT____SEVEN____ZERO__ or gp_Cbei___TWO____EIGHT____SEVEN____ONE__ or gp_Cbei___THREE____FIVE____FOUR____ONE__ or gp_Cbei___THREE____FIVE____FOUR____TWO__ or gp_Cbei___THREE____FIVE____FOUR____ZERO__.
- ATP [cytoplasm] + Glycerol 3-phosphate [extracellular] + H2O [cytoplasm] => ADP [cytoplasm] + Glycerol 3-phosphate [cytoplasm] + H+ [cytoplasm] + Phosphate [cytoplasm]. Transport of glycerol 3-phosphate (EC 3.6.3.20), encoded by gp_Cbei___TWO____FOUR____TWO____THREE__.
- H2O [extracellular] <=> H2O [cytoplasm]. Transport of water, no gene assigned.
- H2 [cytoplasm] => H2 [extracellular]. Transport of hydrogen gas, no gene assigned.
- ATP [cytoplasm] + H2O [cytoplasm] + Bicarbonate [extracellular] => ADP [cytoplasm] + H+ [cytoplasm] + Bicarbonate [cytoplasm] + Phosphate [cytoplasm]. Transport of bicarbonate, encoded by gp_Cbei___ZERO____SIX____ONE____ONE__ or gp_Cbei___ZERO____SIX____ONE____SIX__.
- ATP [cytoplasm] + H2O [cytoplasm] + L-Histidine [extracellular] => ADP [cytoplasm] + H+ [cytoplasm] + L-Histidine [cytoplasm] + Phosphate [cytoplasm]. Transport of histidine (EC 3.6.3.21), encoded by gp_Cbei___ONE____SEVEN____SIX____TWO__ or gp_Cbei___ONE____SEVEN____SIX____SEVEN__ or gp_Cbei___TWO____SEVEN____SIX____NINE__ or gp_Cbei___FIVE____ZERO____FOUR____TWO__ or gp_Cbei___ONE____SEVEN____SIX____THREE__ or gp_Cbei___TWO____SEVEN____SIX____EIGHT__ or gp_Cbei___FIVE____ZERO____FOUR____THREE__ or gp_Cbei___ONE____SEVEN____SIX____FOUR__ or gp_Cbei___TWO____SEVEN____SIX____SEVEN__ or gp_Cbei___FIVE____ZERO____FOUR____FOUR__ or gp_Cbei___ONE____SEVEN____SIX____FIVE__ or gp_Cbei___TWO____SEVEN____SIX____SIX__ or gp_Cbei___FIVE____ZERO____FOUR____FIVE__ or gp_Cbei___ONE____SEVEN____SIX____SIX__ or gp_Cbei___TWO____SEVEN____SIX____FIVE__ or gp_Cbei___FIVE____ZERO____FOUR____SIX__.
- ADP [cytoplasm] + 3 H+ [extracellular] + Phosphate [cytoplasm] => ATP [cytoplasm] + 2 H+ [cytoplasm] + H2O [cytoplasm]. Trasport of hydrogen, no gene assigned. Closed in the default model.
- H+ [extracellular] => H+ [cytoplasm]. Transport of H, encoded by gp_Cbei___ONE____FIVE____NINE____FOUR__ or gp_Cbei___FOUR____TWO____SEVEN____THREE__ or gp_Cbei___FOUR____EIGHT____THREE____ONE__.
- ATP [cytoplasm] + H2O [cytoplasm] + L-Isoleucine [extracellular] => ADP [cytoplasm] + H+ [cytoplasm] + L-Isoleucine [cytoplasm] + Phosphate [cytoplasm]. Transport of isoleucine, encoded by gp_Cbei___ONE____SEVEN____SIX____TWO__ or gp_Cbei___ONE____SEVEN____SIX____SEVEN__ or gp_Cbei___TWO____SEVEN____SIX____NINE__ or gp_Cbei___FIVE____ZERO____FOUR____TWO__ or gp_Cbei___ONE____SEVEN____SIX____THREE__ or gp_Cbei___TWO____SEVEN____SIX____EIGHT__ or gp_Cbei___FIVE____ZERO____FOUR____THREE__ or gp_Cbei___ONE____SEVEN____SIX____FOUR__ or gp_Cbei___TWO____SEVEN____SIX____SEVEN__ or gp_Cbei___FIVE____ZERO____FOUR____FOUR__ or gp_Cbei___ONE____SEVEN____SIX____FIVE__ or gp_Cbei___TWO____SEVEN____SIX____SIX__ or gp_Cbei___FIVE____ZERO____FOUR____FIVE__ or gp_Cbei___ONE____SEVEN____SIX____SIX__ or gp_Cbei___TWO____SEVEN____SIX____FIVE__ or gp_Cbei___FIVE____ZERO____FOUR____SIX__.
- H+ [cytoplasm] + Indole-3-acetate [cytoplasm] => H+ [extracellular] + Indole-3-acetate [extracellular]. Transport of indole-3-acetate, encoded by gp_Cbei___ONE____FIVE____ONE____TWO__ or gp_Cbei___FOUR____ONE____SEVEN____NINE__ or gp_Cbei___TWO____THREE____FIVE____FOUR__.
- H+ [cytoplasm] + L-Lactate [cytoplasm] => H+ [extracellular] + L-Lactate [extracellular]. Transport of lactate, no gene assigned.
- Lactose [extracellular] + Phosphoenolpyruvate [cytoplasm] => Lactose 6-phosphate [cytoplasm] + Pyruvate [cytoplasm]. Transport of lactose, encoded by gp_Cbei___ONE____FOUR____SEVEN____FIVE__ or gp_Cbei___ONE____FOUR____SEVEN____SIX__ or gp_Cbei___FOUR____SIX____THREE____FIVE__ or gp_Cbei___FOUR____SIX____THREE____SIX__ or gp_Cbei___FOUR____SIX____THREE____NINE__ or gp_Cbei___FOUR____SIX____FOUR____ZERO__ or gp_Cbei___FOUR____SIX____EIGHT____FOUR__ or gp_Cbei___FOUR____SIX____EIGHT____FIVE__ or gp_Cbei___TWO____FOUR____NINE____NINE__ or gp_Cbei___TWO____SIX____SIX____THREE__ or gp_Cbei___TWO____SIX____SIX____SIX__ or gp_Cbei___ZERO____TWO____TWO____ONE__ or gp_Cbei___TWO____SEVEN____FOUR____ZERO__ or gp_Cbei___ZERO____THREE____EIGHT____ZERO__ or gp_Cbei___ZERO____SEVEN____FIVE____EIGHT__ or (gp_Cbei___THREE____EIGHT____ONE____ONE__ and gp_Cbei___THREE____EIGHT____ONE____TWO__) or (gp_Cbei___FOUR____FIVE____THREE____SEVEN__ and gp_Cbei___FOUR____FIVE____THREE____EIGHT__) or (gp_Cbei___TWO____SEVEN____ZERO____EIGHT__ and gp_Cbei___TWO____SEVEN____ZERO____NINE__) or (gp_Cbei___ZERO____NINE____FIVE____ONE__ and gp_Cbei___ZERO____NINE____FIVE____TWO__).
- ATP [cytoplasm] + H2O [cytoplasm] + L-Leucine [extracellular] => ADP [cytoplasm] + H+ [cytoplasm] + L-Leucine [cytoplasm] + Phosphate [cytoplasm]. Transport of leucine, encoded by gp_Cbei___ONE____SEVEN____SIX____TWO__ or gp_Cbei___ONE____SEVEN____SIX____SEVEN__ or gp_Cbei___TWO____SEVEN____SIX____NINE__ or gp_Cbei___FIVE____ZERO____FOUR____TWO__ or gp_Cbei___ONE____SEVEN____SIX____THREE__ or gp_Cbei___TWO____SEVEN____SIX____EIGHT__ or gp_Cbei___FIVE____ZERO____FOUR____THREE__ or gp_Cbei___ONE____SEVEN____SIX____FOUR__ or gp_Cbei___TWO____SEVEN____SIX____SEVEN__ or gp_Cbei___FIVE____ZERO____FOUR____FOUR__ or gp_Cbei___ONE____SEVEN____SIX____FIVE__ or gp_Cbei___TWO____SEVEN____SIX____SIX__ or gp_Cbei___FIVE____ZERO____FOUR____FIVE__ or gp_Cbei___ONE____SEVEN____SIX____SIX__ or gp_Cbei___TWO____SEVEN____SIX____FIVE__ or gp_Cbei___FIVE____ZERO____FOUR____SIX__.
- L-Lysine [cytoplasm] => L-Lysine [extracellular]. Transport of lysine, encoded by gp_Cbei___TWO____ZERO____EIGHT____FOUR__ or gp_Cbei___FIVE____ZERO____NINE____ZERO__ or gp_Cbei___THREE____ONE____SEVEN____EIGHT__ or gp_Cbei___THREE____FOUR____ONE____FOUR__.
- Maltose [extracellular] + Phosphoenolpyruvate [cytoplasm] => Maltose 6-phosphate [cytoplasm] + Pyruvate [cytoplasm]. Transport of maltose, encoded by gp_Cbei___FIVE____ZERO____ONE____NINE__ or gp_Cbei___THREE____SEVEN____SIX____EIGHT__ or gp_Cbei___FOUR____NINE____EIGHT____TWO__ or gp_Cbei___FIVE____ZERO____ONE____SEVEN__.
- D-Mannose [extracellular] + Phosphoenolpyruvate [cytoplasm] => D-Mannose 6-phosphate [cytoplasm] + Pyruvate [cytoplasm]. Transport of mannose, encoded by gp_Cbei___ZERO____SEVEN____ONE____TWO__ or gp_Cbei___ZERO____NINE____FIVE____SEVEN__ or gp_Cbei___ZERO____NINE____SIX____FIVE__ or gp_Cbei___TWO____ONE____NINE____FIVE__ or gp_Cbei___FOUR____FIVE____FIVE____EIGHT__ or gp_Cbei___FOUR____FIVE____FIVE____SEVEN__ or gp_Cbei___ZERO____SEVEN____ONE____ONE__ or gp_Cbei___ZERO____NINE____FIVE____FIVE__ or gp_Cbei___ZERO____NINE____SIX____THREE__ or gp_Cbei___ONE____EIGHT____FOUR____ZERO__ or gp_Cbei___TWO____ONE____NINE____NINE__ or gp_Cbei___TWO____NINE____ZERO____THREE__ or gp_Cbei___THREE____EIGHT____SEVEN____THREE__ or gp_Cbei___FOUR____FIVE____FIVE____NINE__ or gp_Cbei___FOUR____NINE____ONE____THREE__ or gp_Cbei___THREE____EIGHT____SEVEN____FOUR__ or gp_Cbei___FOUR____FIVE____FIVE____EIGHT__ or gp_Cbei___TWO____ONE____NINE____SIX__ or gp_Cbei___FOUR____NINE____ONE____FOUR__ or gp_Cbei___TWO____NINE____ZERO____ONE__ or gp_Cbei___TWO____NINE____ZERO____SIX__ or gp_Cbei___ZERO____SEVEN____ONE____THREE__ or gp_Cbei___THREE____THREE____FOUR____FOUR__ or gp_Cbei___ZERO____NINE____FIVE____EIGHT__ or gp_Cbei___ZERO____NINE____SIX____SIX__ or (gp_Cbei___THREE____EIGHT____SEVEN____ONE__ and gp_Cbei___THREE____EIGHT____SEVEN____TWO__) or (gp_Cbei___FOUR____NINE____ONE____ONE__ and gp_Cbei___FOUR____NINE____ONE____TWO__).
- ATP [cytoplasm] + H2O [cytoplasm] + D-methionine [extracellular] => ADP [cytoplasm] + H+ [cytoplasm] + D-methionine [cytoplasm] + Phosphate [cytoplasm]. Transport of methionine, encoded by gp_Cbei___ZERO____SIX____TWO____SIX__ or gp_Cbei___ZERO____SIX____THREE____EIGHT__ or gp_Cbei___ZERO____SIX____TWO____FIVE__ or gp_Cbei___ZERO____SIX____THREE____SEVEN__ or gp_Cbei___ZERO____SIX____TWO____FOUR__ or gp_Cbei___ZERO____SIX____THREE____SIX__.
- Mannitol [extracellular] + Phosphoenolpyruvate [cytoplasm] => D-Mannitol 1-phosphate [cytoplasm] + Pyruvate [cytoplasm]. Transport of mannitol, encoded by gp_Cbei___ZERO____TWO____FOUR____TWO__ or gp_Cbei___ZERO____TWO____FOUR____FOUR__ or gp_Cbei___ZERO____FIVE____TWO____SEVEN__.
- Ammonium [extracellular] => Ammonium [cytoplasm]. Transport of ammonia, no gene assigned.
- H+ [cytoplasm] + 2 Ammonium [extracellular] => H+ [extracellular] + 2 Ammonium [cytoplasm]. Transport of ammonia, no gene assigned.
- Nitrite [extracellular] => Nitrite [cytoplasm]. Transport of nitrite, encoded by gp_Cbei___ZERO____SEVEN____EIGHT____TWO__.
- ATP [cytoplasm] + H2O [cytoplasm] + Nitrate [extracellular] => ADP [cytoplasm] + H+ [cytoplasm] + Nitrate [cytoplasm] + Phosphate [cytoplasm]. Transport of nitrate, encoded by gp_Cbei___ZERO____SIX____ONE____ONE__ or gp_Cbei___ZERO____SIX____ONE____SIX__ or gp_Cbei___ZERO____SIX____ZERO____FOUR__ or gp_Cbei___ZERO____EIGHT____SEVEN____SEVEN__ or gp_Cbei___ONE____ZERO____THREE____EIGHT__ or gp_Cbei___ONE____NINE____FOUR____ONE__ or gp_Cbei___TWO____ZERO____NINE____ONE__ or gp_Cbei___THREE____THREE____THREE____TWO__ or gp_Cbei___ZERO____SIX____ONE____FOUR__ or gp_Cbei___ZERO____SIX____ONE____FIVE__ or gp_Cbei___ZERO____NINE____THREE____FIVE__ or gp_Cbei___ONE____ZERO____THREE____NINE__ or gp_Cbei___ONE____NINE____THREE____NINE__ or gp_Cbei___ONE____NINE____FOUR____ZERO__ or gp_Cbei___TWO____ZERO____NINE____ZERO__ or gp_Cbei___THREE____THREE____THREE____THREE__ or gp_Cbei___ZERO____SIX____ZERO____SIX__ or gp_Cbei___ZERO____SIX____ONE____ZERO__ or gp_Cbei___ZERO____NINE____THREE____FOUR__ or gp_Cbei___ONE____ZERO____FOUR____ZERO__ or gp_Cbei___ONE____NINE____THREE____EIGHT__ or gp_Cbei___TWO____ZERO____EIGHT____NINE__ or gp_Cbei___THREE____THREE____THREE____ONE__.
- Nitrate [extracellular] => Nitrate [cytoplasm]. Transport of nitrate, encoded by gp_Cbei___ONE____ZERO____THREE____EIGHT__.
- H+ [extracellular] + Phosphate [extracellular] => H+ [cytoplasm] + Phosphate [cytoplasm]. Transport of orthophosphate, no gene assigned.
- ATP [cytoplasm] + H2O [cytoplasm] + Phosphate [extracellular] => ADP [cytoplasm] + H+ [cytoplasm] + 2 Phosphate [cytoplasm]. Transport of orthophosphate (EC 3.6.3.27), encoded by gp_Cbei___ONE____ONE____TWO____SEVEN__ or (gp_Cbei___ONE____ONE____TWO____EIGHT__ and gp_Cbei___ONE____ONE____TWO____NINE__ and gp_Cbei___ONE____ONE____THREE____ZERO__).
- Phosphate [extracellular] => Phosphate [cytoplasm]. Transport of orthophosphate, encoded by gp_Cbei___ONE____SEVEN____SEVEN____FIVE__.
- ATP [cytoplasm] + H2O [cytoplasm] + L-Proline [extracellular] => ADP [cytoplasm] + H+ [cytoplasm] + Phosphate [cytoplasm] + L-Proline [cytoplasm]. Transport of proline, encoded by gp_Cbei___TWO____EIGHT____SEVEN____ONE__.
- ATP [cytoplasm] + H2O [cytoplasm] + Putrescine [extracellular] => ADP [cytoplasm] + H+ [cytoplasm] + Phosphate [cytoplasm] + Putrescine [cytoplasm]. Transport of putrescine (EC 3.6.3.31), encoded by gp_Cbei___FOUR____NINE____FOUR____ZERO__ or gp_Cbei___FOUR____NINE____FOUR____ONE__ or gp_Cbei___FOUR____NINE____THREE____EIGHT__ or gp_Cbei___FOUR____NINE____THREE____NINE__.
- ATP [cytoplasm] + H2O [cytoplasm] + D-Ribose [extracellular] => ADP [cytoplasm] + H+ [cytoplasm] + Phosphate [cytoplasm] + D-Ribose [cytoplasm]. Transport of ribose (EC 3.6.3.17), encoded by gp_Cbei___TWO____THREE____SEVEN____SEVEN__ or gp_Cbei___FOUR____FOUR____TWO____NINE__ or gp_Cbei___FOUR____FOUR____SIX____THREE__ or gp_Cbei___FOUR____NINE____SIX____SIX__ or gp_Cbei___FOUR____NINE____SIX____SEVEN__ or gp_Cbei___FOUR____NINE____SIX____EIGHT__.
- Phosphoenolpyruvate [cytoplasm] + Salicin [extracellular] => Pyruvate [cytoplasm] + Salicin 6-phosphate [cytoplasm]. Transport of salicin, encoded by gp_Cbei___ZERO____SIX____NINE____NINE__ or gp_Cbei___THREE____SEVEN____SIX____EIGHT__ or gp_Cbei___FOUR____NINE____EIGHT____TWO__ or gp_Cbei___FIVE____ZERO____ONE____SEVEN__.
- Phosphoenolpyruvate [cytoplasm] + D-Sorbitol [extracellular] => Pyruvate [cytoplasm] + Sorbitol 6-phosphate [cytoplasm]. Transport of sorbitol, encoded by gp_Cbei___ZERO____THREE____THREE____NINE__ or gp_Cbei___ZERO____THREE____THREE____SIX__ or gp_Cbei___ZERO____THREE____THREE____SEVEN__.
- ATP [cytoplasm] + H2O [cytoplasm] + Sulfate [extracellular] => ADP [cytoplasm] + H+ [cytoplasm] + Phosphate [cytoplasm] + Sulfate [cytoplasm]. Transport of sulfate, encoded by gp_Cbei___FOUR____ONE____NINE____THREE__ or gp_Cbei___FOUR____ONE____NINE____FOUR__ or gp_Cbei___ZERO____SIX____ZERO____FOUR__ or gp_Cbei___ZERO____EIGHT____SEVEN____SEVEN__ or gp_Cbei___ONE____ZERO____THREE____EIGHT__ or gp_Cbei___ONE____NINE____FOUR____ONE__ or gp_Cbei___TWO____ZERO____NINE____ONE__ or gp_Cbei___THREE____THREE____THREE____TWO__ or gp_Cbei___ZERO____SIX____ONE____FOUR__ or gp_Cbei___ZERO____SIX____ONE____FIVE__ or gp_Cbei___ZERO____NINE____THREE____FIVE__ or gp_Cbei___ONE____ZERO____THREE____NINE__ or gp_Cbei___ONE____NINE____THREE____NINE__ or gp_Cbei___ONE____NINE____FOUR____ZERO__ or gp_Cbei___TWO____ZERO____NINE____ZERO__ or gp_Cbei___THREE____THREE____THREE____THREE__ or gp_Cbei___ZERO____SIX____ZERO____SIX__ or gp_Cbei___ZERO____SIX____ONE____ZERO__ or gp_Cbei___ZERO____NINE____THREE____FOUR__ or gp_Cbei___ONE____ZERO____FOUR____ZERO__ or gp_Cbei___ONE____NINE____THREE____EIGHT__ or gp_Cbei___TWO____ZERO____EIGHT____NINE__ or gp_Cbei___THREE____THREE____THREE____ONE__ or (gp_Cbei___FOUR____ONE____NINE____ZERO__ and gp_Cbei___FOUR____ONE____NINE____ONE__ and gp_Cbei___FOUR____ONE____NINE____TWO__).
- Sulfate [extracellular] => Sulfate [cytoplasm]. Transport of sulfate, encoded by gp_Cbei___FIVE____ZERO____THREE____SIX__.
- ATP [cytoplasm] + H2O [cytoplasm] + Spermidine [extracellular] => ADP [cytoplasm] + H+ [cytoplasm] + Phosphate [cytoplasm] + Spermidine [cytoplasm]. Transport of spermidine (EC 3.6.3.31), encoded by gp_Cbei___FOUR____NINE____FOUR____ZERO__ or gp_Cbei___FOUR____NINE____FOUR____ONE__ or gp_Cbei___FOUR____NINE____THREE____EIGHT__ or gp_Cbei___FOUR____NINE____THREE____NINE__.
- H+ [extracellular] + Succinate [extracellular] <=> H+ [cytoplasm] + Succinate [cytoplasm]. N/A, no gene assigned.
- Phosphoenolpyruvate [cytoplasm] + Sucrose [extracellular] => Pyruvate [cytoplasm] + Sucrose 6-phosphate [cytoplasm]. Transport of sucrose, encoded by gp_Cbei___FIVE____ZERO____ONE____TWO__ or gp_Cbei___ONE____NINE____ONE____EIGHT__.
- ATP [cytoplasm] + H2O [cytoplasm] + Taurine [extracellular] => ADP [cytoplasm] + H+ [cytoplasm] + Phosphate [cytoplasm] + Taurine [cytoplasm]. Transport of taurine (EC 3.6.3.36), encoded by gp_Cbei___ZERO____SIX____ZERO____FOUR__ or gp_Cbei___ZERO____EIGHT____SEVEN____SEVEN__ or gp_Cbei___ONE____ZERO____THREE____EIGHT__ or gp_Cbei___ONE____NINE____FOUR____ONE__ or gp_Cbei___TWO____ZERO____NINE____ONE__ or gp_Cbei___THREE____THREE____THREE____TWO__ or gp_Cbei___ZERO____SIX____ONE____FOUR__ or gp_Cbei___ZERO____SIX____ONE____FIVE__ or gp_Cbei___ZERO____NINE____THREE____FIVE__ or gp_Cbei___ONE____ZERO____THREE____NINE__ or gp_Cbei___ONE____NINE____THREE____NINE__ or gp_Cbei___ONE____NINE____FOUR____ZERO__ or gp_Cbei___TWO____ZERO____NINE____ZERO__ or gp_Cbei___THREE____THREE____THREE____THREE__ or gp_Cbei___ZERO____SIX____ZERO____SIX__ or gp_Cbei___ZERO____SIX____ONE____ZERO__ or gp_Cbei___ZERO____NINE____THREE____FOUR__ or gp_Cbei___ONE____ZERO____FOUR____ZERO__ or gp_Cbei___ONE____NINE____THREE____EIGHT__ or gp_Cbei___TWO____ZERO____EIGHT____NINE__ or gp_Cbei___THREE____THREE____THREE____ONE__.
- Thiamin [extracellular] => Thiamin [cytoplasm]. Transport of thiamine, encoded by gp_Cbei___ZERO____ZERO____SIX____SIX__.
- ATP [cytoplasm] + H2O [cytoplasm] + L-Threonine [extracellular] => ADP [cytoplasm] + H+ [cytoplasm] + Phosphate [cytoplasm] + L-Threonine [cytoplasm]. Transport of threonine, encoded by gp_Cbei___ONE____SEVEN____SIX____TWO__ or gp_Cbei___ONE____SEVEN____SIX____SEVEN__ or gp_Cbei___TWO____SEVEN____SIX____NINE__ or gp_Cbei___FIVE____ZERO____FOUR____TWO__ or gp_Cbei___ONE____SEVEN____SIX____THREE__ or gp_Cbei___TWO____SEVEN____SIX____EIGHT__ or gp_Cbei___FIVE____ZERO____FOUR____THREE__ or gp_Cbei___ONE____SEVEN____SIX____FOUR__ or gp_Cbei___TWO____SEVEN____SIX____SEVEN__ or gp_Cbei___FIVE____ZERO____FOUR____FOUR__ or gp_Cbei___ONE____SEVEN____SIX____FIVE__ or gp_Cbei___TWO____SEVEN____SIX____SIX__ or gp_Cbei___FIVE____ZERO____FOUR____FIVE__ or gp_Cbei___ONE____SEVEN____SIX____SIX__ or gp_Cbei___TWO____SEVEN____SIX____FIVE__ or gp_Cbei___FIVE____ZERO____FOUR____SIX__.
- Phosphoenolpyruvate [cytoplasm] + alpha,alpha-Trehalose [extracellular] => Pyruvate [cytoplasm] + alpha,alpha-Trehalose 6-phosphate [cytoplasm]. Transport of trehalose (EC 2.7.1.69), encoded by gp_Cbei___TWO____THREE____TWO____ZERO__ or gp_Cbei___THREE____SEVEN____SIX____EIGHT__ or gp_Cbei___FOUR____NINE____EIGHT____TWO__ or gp_Cbei___FIVE____ZERO____ONE____SEVEN__.
- L-Tryptophan [extracellular] => L-Tryptophan [cytoplasm]. Transport of tryptophan, encoded by gp_Cbei___ZERO____SIX____FIVE____TWO__.
- H+ [extracellular] + Uracil [extracellular] => H+ [cytoplasm] + Uracil [cytoplasm]. Transport of uracil, encoded by gp_Cbei___FOUR____ZERO____SIX____SEVEN__ or gp_Cbei___ONE____NINE____SEVEN____FOUR__ or gp_Cbei___TWO____FIVE____FOUR____SEVEN__.
- ATP [cytoplasm] + H2O [cytoplasm] + L-Valine [extracellular] => ADP [cytoplasm] + H+ [cytoplasm] + Phosphate [cytoplasm] + L-Valine [cytoplasm]. Transport of valine, encoded by gp_Cbei___ONE____SEVEN____SIX____TWO__ or gp_Cbei___ONE____SEVEN____SIX____SEVEN__ or gp_Cbei___TWO____SEVEN____SIX____NINE__ or gp_Cbei___FIVE____ZERO____FOUR____TWO__ or gp_Cbei___ONE____SEVEN____SIX____THREE__ or gp_Cbei___TWO____SEVEN____SIX____EIGHT__ or gp_Cbei___FIVE____ZERO____FOUR____THREE__ or gp_Cbei___ONE____SEVEN____SIX____FOUR__ or gp_Cbei___TWO____SEVEN____SIX____SEVEN__ or gp_Cbei___FIVE____ZERO____FOUR____FOUR__ or gp_Cbei___ONE____SEVEN____SIX____FIVE__ or gp_Cbei___TWO____SEVEN____SIX____SIX__ or gp_Cbei___FIVE____ZERO____FOUR____FIVE__ or gp_Cbei___ONE____SEVEN____SIX____SIX__ or gp_Cbei___TWO____SEVEN____SIX____FIVE__ or gp_Cbei___FIVE____ZERO____FOUR____SIX__.
- H+ [extracellular] + Xanthine [extracellular] => H+ [cytoplasm] + Xanthine [cytoplasm]. Transport of xanthine, encoded by gp_Cbei___FOUR____ZERO____SIX____SEVEN__ or gp_Cbei___ONE____NINE____SEVEN____FOUR__ or gp_Cbei___TWO____FIVE____FOUR____SEVEN__.
- Uracil [extracellular] + Xanthine [extracellular] => Uracil [cytoplasm] + Xanthine [cytoplasm]. Transport of xanthine, encoded by gp_Cbei___ONE____SEVEN____ONE____FIVE__ or gp_Cbei___ONE____NINE____EIGHT____ONE__ or gp_Cbei___TWO____FOUR____TWO____SIX__.
- ATP [cytoplasm] + H2O [cytoplasm] + D-Xylose [extracellular] => ADP [cytoplasm] + H+ [cytoplasm] + Phosphate [cytoplasm] + D-Xylose [cytoplasm]. Transport of xylose, encoded by gp_Cbei___TWO____THREE____EIGHT____ZERO__ or gp_Cbei___TWO____THREE____EIGHT____TWO__ or gp_Cbei___TWO____THREE____EIGHT____ONE__.

Genes: gp_Cbei___FOUR____ZERO____ZERO____SEVEN__, gp_Cbei___TWO____FOUR____FIVE____NINE__, gp_Cbei___FOUR____FIVE____THREE____TWO__, gp_Cbei___ONE____THREE____EIGHT____ZERO__, gp_Cbei___FOUR____ZERO____SIX____SEVEN__, gp_Cbei___ONE____NINE____SEVEN____FOUR__, gp_Cbei___TWO____FIVE____FOUR____SEVEN__, gp_Cbei___ZERO____NINE____FIVE____ZERO__, gp_Cbei___ONE____FOUR____SEVEN____EIGHT__, gp_Cbei___TWO____SIX____SIX____FIVE__, gp_Cbei___TWO____SEVEN____ZERO____SEVEN__, gp_Cbei___TWO____EIGHT____ONE____THREE__, gp_Cbei___FOUR____SIX____THREE____FOUR__, gp_Cbei___FOUR____SIX____THREE____EIGHT__, gp_Cbei___FOUR____SIX____EIGHT____THREE__, gp_Cbei___ONE____FOUR____SEVEN____FIVE__, gp_Cbei___ONE____FOUR____SEVEN____SIX__, gp_Cbei___FOUR____SIX____THREE____FIVE__, gp_Cbei___FOUR____SIX____THREE____SIX__, gp_Cbei___FOUR____SIX____THREE____NINE__, gp_Cbei___FOUR____SIX____FOUR____ZERO__, gp_Cbei___FOUR____SIX____EIGHT____FOUR__, gp_Cbei___FOUR____SIX____EIGHT____FIVE__, gp_Cbei___TWO____FOUR____NINE____NINE__, gp_Cbei___TWO____SIX____SIX____THREE__, gp_Cbei___TWO____SIX____SIX____SIX__, gp_Cbei___ZERO____TWO____TWO____ONE__, gp_Cbei___TWO____SEVEN____FOUR____ZERO__, gp_Cbei___ZERO____THREE____EIGHT____ZERO__, gp_Cbei___ZERO____SEVEN____FIVE____EIGHT__, gp_Cbei___THREE____EIGHT____ONE____ONE__, gp_Cbei___THREE____EIGHT____ONE____TWO__, gp_Cbei___FOUR____FIVE____THREE____SEVEN__, gp_Cbei___FOUR____FIVE____THREE____EIGHT__, gp_Cbei___TWO____SEVEN____ZERO____EIGHT__, gp_Cbei___TWO____SEVEN____ZERO____NINE__, gp_Cbei___ZERO____NINE____FIVE____ONE__, gp_Cbei___ZERO____NINE____FIVE____TWO__, gp_Cbei___TWO____ZERO____FOUR____ONE__, gp_Cbei___THREE____THREE____FIVE____ZERO__, gp_Cbei___THREE____FIVE____TWO____TWO__, gp_Cbei___ZERO____SEVEN____EIGHT____TWO__, gp_Cbei___THREE____EIGHT____SEVEN____FOUR__, gp_Cbei___FOUR____FIVE____FIVE____SEVEN__, gp_Cbei___FOUR____FIVE____SIX____ZERO__, gp_Cbei___TWO____ONE____NINE____SIX__, gp_Cbei___TWO____ONE____NINE____NINE__, gp_Cbei___ONE____EIGHT____FOUR____FOUR__, gp_Cbei___FOUR____NINE____ONE____FOUR__, gp_Cbei___TWO____NINE____ZERO____ONE__, gp_Cbei___TWO____NINE____ZERO____THREE__, gp_Cbei___TWO____NINE____ZERO____FIVE__, gp_Cbei___TWO____NINE____ZERO____SIX__, gp_Cbei___ZERO____SEVEN____ONE____THREE__, gp_Cbei___THREE____THREE____FOUR____FOUR__, gp_Cbei___ZERO____NINE____FIVE____FIVE__, gp_Cbei___ZERO____NINE____FIVE____EIGHT__, gp_Cbei___ZERO____NINE____SIX____THREE__, gp_Cbei___ZERO____NINE____SIX____SIX__, gp_Cbei___THREE____EIGHT____SEVEN____ONE__, gp_Cbei___THREE____EIGHT____SEVEN____TWO__, gp_Cbei___FOUR____NINE____ONE____ONE__, gp_Cbei___FOUR____NINE____ONE____TWO__, gp_Cbei___ONE____TWO____EIGHT____ZERO__, gp_Cbei___FOUR____SEVEN____THREE____NINE__, gp_Cbei___FOUR____SEVEN____FIVE____SEVEN__, gp_Cbei___ZERO____SEVEN____FIVE____ONE__, gp_Cbei___FOUR____FIVE____THREE____THREE__, gp_Cbei___FOUR____SEVEN____ZERO____SIX__, gp_Cbei___FOUR____FOUR____EIGHT____ZERO__, gp_Cbei___THREE____SEVEN____SIX____EIGHT__, gp_Cbei___THREE____SEVEN____SEVEN____TWO__, gp_Cbei___FOUR____EIGHT____ZERO____FOUR__, gp_Cbei___FOUR____EIGHT____THREE____EIGHT__, gp_Cbei___FOUR____NINE____SEVEN____SEVEN__, gp_Cbei___FIVE____ZERO____ONE____SEVEN__, gp_Cbei___FIVE____ZERO____ONE____NINE__, gp_Cbei___FOUR____NINE____EIGHT____TWO__, gp_Cbei___FOUR____NINE____EIGHT____THREE__, gp_Cbei___TWO____EIGHT____SEVEN____ZERO__, gp_Cbei___TWO____EIGHT____SEVEN____ONE__, gp_Cbei___THREE____FIVE____FOUR____ONE__, gp_Cbei___THREE____FIVE____FOUR____TWO__, gp_Cbei___THREE____FIVE____FOUR____ZERO__, gp_Cbei___TWO____FOUR____TWO____THREE__, gp_Cbei___ZERO____SIX____ONE____ONE__, gp_Cbei___ZERO____SIX____ONE____SIX__, gp_Cbei___ONE____SEVEN____SIX____TWO__, gp_Cbei___ONE____SEVEN____SIX____SEVEN__, gp_Cbei___TWO____SEVEN____SIX____NINE__, gp_Cbei___FIVE____ZERO____FOUR____TWO__, gp_Cbei___ONE____SEVEN____SIX____THREE__, gp_Cbei___TWO____SEVEN____SIX____EIGHT__, gp_Cbei___FIVE____ZERO____FOUR____THREE__, gp_Cbei___ONE____SEVEN____SIX____FOUR__, gp_Cbei___TWO____SEVEN____SIX____SEVEN__, gp_Cbei___FIVE____ZERO____FOUR____FOUR__, gp_Cbei___ONE____SEVEN____SIX____FIVE__, gp_Cbei___TWO____SEVEN____SIX____SIX__, gp_Cbei___FIVE____ZERO____FOUR____FIVE__, gp_Cbei___ONE____SEVEN____SIX____SIX__, gp_Cbei___TWO____SEVEN____SIX____FIVE__, gp_Cbei___FIVE____ZERO____FOUR____SIX__, gp_Cbei___ONE____FIVE____NINE____FOUR__, gp_Cbei___FOUR____TWO____SEVEN____THREE__, gp_Cbei___FOUR____EIGHT____THREE____ONE__, gp_Cbei___ONE____FIVE____ONE____TWO__, gp_Cbei___FOUR____ONE____SEVEN____NINE__, gp_Cbei___TWO____THREE____FIVE____FOUR__, gp_Cbei___TWO____ZERO____EIGHT____FOUR__, gp_Cbei___FIVE____ZERO____NINE____ZERO__, gp_Cbei___THREE____ONE____SEVEN____EIGHT__, gp_Cbei___THREE____FOUR____ONE____FOUR__, gp_Cbei___ZERO____SEVEN____ONE____TWO__, gp_Cbei___ZERO____NINE____FIVE____SEVEN__, gp_Cbei___ZERO____NINE____SIX____FIVE__, gp_Cbei___TWO____ONE____NINE____FIVE__, gp_Cbei___FOUR____FIVE____FIVE____EIGHT__, gp_Cbei___ZERO____SEVEN____ONE____ONE__, gp_Cbei___ONE____EIGHT____FOUR____ZERO__, gp_Cbei___THREE____EIGHT____SEVEN____THREE__, gp_Cbei___FOUR____FIVE____FIVE____NINE__, gp_Cbei___FOUR____NINE____ONE____THREE__, gp_Cbei___ZERO____SIX____TWO____SIX__, gp_Cbei___ZERO____SIX____THREE____EIGHT__, gp_Cbei___ZERO____SIX____TWO____FIVE__, gp_Cbei___ZERO____SIX____THREE____SEVEN__, gp_Cbei___ZERO____SIX____TWO____FOUR__, gp_Cbei___ZERO____SIX____THREE____SIX__, gp_Cbei___ZERO____TWO____FOUR____TWO__, gp_Cbei___ZERO____TWO____FOUR____FOUR__, gp_Cbei___ZERO____FIVE____TWO____SEVEN__, gp_Cbei___ZERO____SIX____ZERO____FOUR__, gp_Cbei___ZERO____EIGHT____SEVEN____SEVEN__, gp_Cbei___ONE____ZERO____THREE____EIGHT__, gp_Cbei___ONE____NINE____FOUR____ONE__, gp_Cbei___TWO____ZERO____NINE____ONE__, gp_Cbei___THREE____THREE____THREE____TWO__, gp_Cbei___ZERO____SIX____ONE____FOUR__, gp_Cbei___ZERO____SIX____ONE____FIVE__, gp_Cbei___ZERO____NINE____THREE____FIVE__, gp_Cbei___ONE____ZERO____THREE____NINE__, gp_Cbei___ONE____NINE____THREE____NINE__, gp_Cbei___ONE____NINE____FOUR____ZERO__, gp_Cbei___TWO____ZERO____NINE____ZERO__, gp_Cbei___THREE____THREE____THREE____THREE__, gp_Cbei___ZERO____SIX____ZERO____SIX__, gp_Cbei___ZERO____SIX____ONE____ZERO__, gp_Cbei___ZERO____NINE____THREE____FOUR__, gp_Cbei___ONE____ZERO____FOUR____ZERO__, gp_Cbei___ONE____NINE____THREE____EIGHT__, gp_Cbei___TWO____ZERO____EIGHT____NINE__, gp_Cbei___THREE____THREE____THREE____ONE__, gp_Cbei___ONE____ONE____TWO____SEVEN__, gp_Cbei___ONE____ONE____TWO____EIGHT__, gp_Cbei___ONE____ONE____TWO____NINE__, gp_Cbei___ONE____ONE____THREE____ZERO__, gp_Cbei___ONE____SEVEN____SEVEN____FIVE__, gp_Cbei___FOUR____NINE____FOUR____ZERO__, gp_Cbei___FOUR____NINE____FOUR____ONE__, gp_Cbei___FOUR____NINE____THREE____EIGHT__, gp_Cbei___FOUR____NINE____THREE____NINE__, gp_Cbei___TWO____THREE____SEVEN____SEVEN__, gp_Cbei___FOUR____FOUR____TWO____NINE__, gp_Cbei___FOUR____FOUR____SIX____THREE__, gp_Cbei___FOUR____NINE____SIX____SIX__, gp_Cbei___FOUR____NINE____SIX____SEVEN__, gp_Cbei___FOUR____NINE____SIX____EIGHT__, gp_Cbei___ZERO____SIX____NINE____NINE__, gp_Cbei___ZERO____THREE____THREE____NINE__, gp_Cbei___ZERO____THREE____THREE____SIX__, gp_Cbei___ZERO____THREE____THREE____SEVEN__, gp_Cbei___FOUR____ONE____NINE____THREE__, gp_Cbei___FOUR____ONE____NINE____FOUR__, gp_Cbei___FOUR____ONE____NINE____ZERO__, gp_Cbei___FOUR____ONE____NINE____ONE__, gp_Cbei___FOUR____ONE____NINE____TWO__, gp_Cbei___FIVE____ZERO____THREE____SIX__, gp_Cbei___FIVE____ZERO____ONE____TWO__, gp_Cbei___ONE____NINE____ONE____EIGHT__, gp_Cbei___ZERO____ZERO____SIX____SIX__, gp_Cbei___TWO____THREE____TWO____ZERO__, gp_Cbei___ZERO____SIX____FIVE____TWO__, gp_Cbei___ONE____SEVEN____ONE____FIVE__, gp_Cbei___ONE____NINE____EIGHT____ONE__, gp_Cbei___TWO____FOUR____TWO____SIX__, gp_Cbei___TWO____THREE____EIGHT____ZERO__, gp_Cbei___TWO____THREE____EIGHT____TWO__, gp_Cbei___TWO____THREE____EIGHT____ONE__